Prevotella copri CB7, DSM 18205 (cgj-tang/MAMBO_MCMC_run): Folate Metabolism
Organism: Segatella copri DSM 18205
17 reactions and 24 genes.
The model file names no subsystems; reactions are grouped by the subsystem or pathway that their identifiers have in BiGG, VMH, KEGG or MetaCyc, so a group may be only a fragment of its pathway.

reaction | equation | compartment | EC | gene rule | PMID
AKP1: alkaline phosphatase (Dihydroneopterin) | 7,8-dihydroneopterin 3'-triphosphate(4-) + 3 H2O -> Dihydroneopterin + 2 H+ + 3 phosphate | cytosol | 3.1.3.1 | 0000000.0.peg.5254 or 0000000.0.peg.959 | -
DHNPA2: dihydroneopterin aldolase | Dihydroneopterin -> 6-hydroxymethyl dihydropterin + glycolaldehyde | cytosol | 4.1.2.25 | 537011.5.peg.320 or 537011.5.peg.4049 | -
GCALDD: Glycolaldehyde dehydrogenase | glycolaldehyde + H2O + NAD+ -> glycolate + 2 H+ + NADH | cytosol | 1.2.1.21 | - | -
DAPMDH: Meso-diaminopimelate D-dehydrogenase | meso-2,6-Diaminoheptanedioate + H2O + NADP+ <-> H+ + L-2-Amino-6-oxopimelate + NADPH + Ammonium | cytosol | 1.4.1.16 | 537011.5.peg.2646 or 537011.5.peg.5363 | -
DHFOR2: dihydrofolate reductase | 7,8-Dihydrofolate + NADP+ <-> Folate + NADPH | cytosol | 1.5.1.3 | 0000000.0.peg.279 or 0000000.0.peg.4008 | -
FTHFCL: 5-formethyltetrahydrofolate cyclo-ligase | 5-formyltetrahydrofolate(2-) + ATP -> ADP + 5,10-Methenyltetrahydrofolate + phosphate | cytosol | 6.3.3.2 | 0000000.0.peg.2701 or 0000000.0.peg.448 | -
MTHFC: methenyltetrahydrofolate cyclohydrolase | H2O + 5,10-Methenyltetrahydrofolate <-> 10-Formyltetrahydrofolate + H+ | cytosol | 3.5.4.9 | 0000000.0.peg.1045 or 0000000.0.peg.1324 or 0000000.0.peg.3362 or 0000000.0.peg.3666 | -
FPGS7: folylpolyglutamate synthetase (10fthf) | 10-Formyltetrahydrofolate + ATP + 4 L-glutamate(1-) -> 10-formyltetrahydrofolate-[Glu](5) + ADP + 3 H2O + H+ + phosphate | cytosol | 6.3.2.17 | 0000000.0.peg.2541 or 0000000.0.peg.3163 | -
FTHFD: formyltetrahydrofolate deformylase | 10-Formyltetrahydrofolate + H2O -> Formate + H+ + 5,6,7,8-Tetrahydrofolate | cytosol | 3.5.1.10 | - | -
FTHFL: Formate-tetrahydrofolate ligase | ATP + Formate + 5,6,7,8-Tetrahydrofolate -> 10-Formyltetrahydrofolate + ADP + phosphate | cytosol | 6.3.2.17 | 0000000.0.peg.1045 or 0000000.0.peg.3362 | -
FPGS: folylpolyglutamate synthetase | ATP + 4 L-glutamate(1-) + 5,6,7,8-Tetrahydrofolate -> pentaglutamyl folate (THF) + ADP + 3 H2O + H+ + phosphate | cytosol | 6.3.2.17 | 537011.5.peg.2541 or 537011.5.peg.3163 | -
FPGS_tm: TetrahydrofolateL-glutamate gamma-ligase (ADP-forming) | ATP + L-glutamate(1-) + 5,6,7,8-Tetrahydrofolate -> ADP + H+ + phosphate + Tetrahydrofolyl-[Glu](2) | cytosol | 6.3.2.17 | 0000000.0.peg.2541 or 0000000.0.peg.3163 | -
MTHFD: methylenetetrahydrofolate dehydrogenase (NADP) | 5,10-Methylenetetrahydrofolate + NADP+ <-> 5,10-Methenyltetrahydrofolate + NADPH | cytosol | 1.5.1.5 | 0000000.0.peg.1324 or 0000000.0.peg.3666 | -
HPPK: 2-amino-4-hydroxy-6-hydroxymethyldihydropteridine diphosphokinase | 2-Amino-4-hydroxy-6-hydroxymethyl-7,8-dihydropteridine + ATP -> 2-Amino-4-hydroxy-6-hydroxymethyl-7,8-dihydropteridine diphosphate + AMP + H+ | cytosol | 2.7.6.3 | 0000000.0.peg.348 or 0000000.0.peg.5109 | -
FOLD3: dihydropteroate synthase | 2-Amino-4-hydroxy-6-hydroxymethyl-7,8-dihydropteridine diphosphate + 4-Aminobenzoate -> Dihydropteroate + Diphosphate | cytosol | 2.5.1.15 | 0000000.0.peg.2234 or 0000000.0.peg.3836 | -
METFR: methylenetetrahydrofolate reductase NADPH2 | 5-Methyltetrahydrofolate + NADP+ <-> 2 H+ + 5,10-Methylenetetrahydrofolate + NADPH | cytosol | 1.5.1.20 | 0000000.0.peg.4084 or 0000000.0.peg.592 | -
r0792: 5-methyltetrahydrofolate:NAD+ oxidoreductase One carbon pool by folate / Methane metabolism EC:1.5.1.20 | 5-Methyltetrahydrofolate + NAD+ <-> 2 H+ + 5,10-Methylenetetrahydrofolate + NADH | cytosol | 1.5.1.20 | 0000000.0.peg.4084 or 0000000.0.peg.592 | -

Genes: 0000000.0.peg.5254, 0000000.0.peg.959, 537011.5.peg.2646, 537011.5.peg.5363, 0000000.0.peg.279, 0000000.0.peg.4008, 537011.5.peg.320, 537011.5.peg.4049, 0000000.0.peg.2234, 0000000.0.peg.3836, 537011.5.peg.2541, 537011.5.peg.3163, 0000000.0.peg.2541, 0000000.0.peg.3163, 0000000.0.peg.2701, 0000000.0.peg.448, 0000000.0.peg.1045, 0000000.0.peg.3362, 0000000.0.peg.348, 0000000.0.peg.5109, 0000000.0.peg.4084, 0000000.0.peg.592, 0000000.0.peg.1324, 0000000.0.peg.3666